Xylene degradation - Stenotrophomonas maltophilia R551-3
KEGG pathway smt00622
Organism: Stenotrophomonas maltophilia R551-3 (Prokaryotes > Bacteria > other Gammaproteobacteria > Stenotrophomonas)
The steps and any description are KEGG's general ones. This genome's genes are matched to them by orthology.
Class: Metabolism > Xenobiotics biodegradation and metabolism

Xylene degradation, xylene => methylbenzoate (module M00537, partly present)
(1) p-Xylene => 4-Methylbenzyl alcohol. Reaction R05288. No gene is listed for this step.
(2) 4-Methylbenzyl alcohol => p-Tolualdehyde. 4-Methylbenzyl alcohol + NAD+ <=> p-Tolualdehyde + NADH + H+ (R05282, EC 1.1.1.90). Catalysed by aryl-alcohol dehydrogenase: Smal_3489.
(3) p-Tolualdehyde => Toluate. p-Tolualdehyde + NADP+ + H2O <=> Toluate + NADPH + H+ (R05289, EC 1.2.1.28). Catalysed by benzaldehyde dehydrogenase (NAD): Smal_3490.
(4) New starting compound: o-Xylene => 2-Methylbenzyl alcohol. Reaction R05442. No gene is listed for this step.
(5) 2-Methylbenzyl alcohol => 2-Methylbenzaldehyde. 2-Methylbenzyl alcohol + NAD+ <=> 2-Methylbenzaldehyde + NADH + H+ (R05348, EC 1.1.1.90). Catalysed by aryl-alcohol dehydrogenase: Smal_3489.
(6) 2-Methylbenzaldehyde => o-Toluate. 2-Methylbenzaldehyde + NADP+ + H2O <=> o-Toluate + NADPH + H+ (R05663, EC 1.2.1.28). Catalysed by benzaldehyde dehydrogenase (NAD): Smal_3490.
(7) New starting compound: m-Xylene => 3-Methylbenzyl alcohol. Reaction R05443. No gene is listed for this step.
(8) 3-Methylbenzyl alcohol => 3-Methylbenzaldehyde. 3-Methylbenzyl alcohol + NAD+ <=> 3-Methylbenzaldehyde + NADH + H+ (R05347, EC 1.1.1.90). Catalysed by aryl-alcohol dehydrogenase: Smal_3489.
(9) 3-Methylbenzaldehyde => m-Methylbenzoate. 3-Methylbenzaldehyde + NADP+ + H2O <=> m-Methylbenzoate + NADPH + H+ (R05664, EC 1.2.1.28). Catalysed by benzaldehyde dehydrogenase (NAD): Smal_3490.
